One subsystem of Path2Models BMID000000142379, a genome-scale metabolic model of Pan paniscus: 15 reactions and 22 genes.
The model assigns no subsystems; reactions are grouped by the KEGG pathway of their KEGG reaction, so a group may be only a fragment of its pathway. Arrows are two-way because the pipeline did not curate directions.

reaction | equation | compartment | EC | gene rule | PMID
phenylacetyl-CoA:glycine N-phenylacetyltransferase | H(+) + CoA + phenylacetylglycine <=> glycine + phenylacetyl-CoA(4-) | intracellular | 2.3.1.13, 2.3.1.192 | GLYAT | -
L-phenylalanine carboxy-lyase (phenylethylamine-forming) | H(+) + L-phenylalanine <=> CO(2) + phenylethylamine | intracellular | 4.1.1.28, 4.1.1.53 | DDC | -
Phenylpyruvate:oxygen oxidoreductase (hydroxylating,decarboxylating) | CO(2) + (2-hydroxyphenyl)acetate <=> keto-phenylpyruvate + dioxygen | intracellular | 1.13.11.27 | HPD | -
Phenethylamine:oxygen oxidoreductase (deaminating) | H2O + dioxygen + phenylethylamine <=> NH4(+) + hydrogen peroxide + phenylacetaldehyde | intracellular | 1.4.3.21, 1.4.3.22, 1.4.3.4, 1.4.3.6 | AOC2 or LOC100973737 or MAOB or MAOA | -
L-Phenylalanine:oxygen oxidoreductase (deaminating) | H2O + dioxygen + L-phenylalanine <=> NH4(+) + keto-phenylpyruvate + hydrogen peroxide | intracellular | 1.4.3.2 | IL4I1 or TAT or GOT1 or GOT2 | -
L-phenylalanine:NAD+ oxidoreductase (deaminating) | H2O + NAD(+) + L-phenylalanine <=> H(+) + NADH(2-) + NH4(+) + keto-phenylpyruvate | intracellular | 1.4.1.20, 1.4.1.9 | IL4I1 or TAT or GOT1 or GOT2 | -
Phenylacetaldehyde:NAD+ oxidoreductase | H2O + phenylacetaldehyde + NAD(+) <=> 2 H(+) + NADH(2-) + phenylacetate | intracellular | 1.2.1.39, 1.2.1.5 | ALDH1A3 or ALDH3A1 or ALDH3B2 or LOC100993681 | -
(S)-3-hydroxyacyl-CoA:NAD+ oxidoreductase | H(+) + NADH(2-) + 3-oxoadipyl-CoA(5-) <=> 3-hydroxyadipyl-CoA + NAD(+) | intracellular | 1.1.1.157, 1.1.1.35 | EHHADH or HADH | -
(3S)-3-hydroxyacyl-CoA hydro-lyase | H2O + 2,3-didehydroadipoyl-CoA <=> 3-hydroxyadipyl-CoA | intracellular | 4.2.1.17 | HADHA or EHHADH or ECHS1 | -
Aldehyde:NADP+ oxidoreductase | H2O + phenylacetaldehyde + NADP(+) <=> H(+) + H(+) + phenylacetate + NADPH | intracellular | 1.2.1.39, 1.2.1.5 | ALDH1A3 or ALDH3A1 or ALDH3B2 or LOC100993681 | -
L-Phenylalanine:2-oxoglutarate aminotransferase | 2-oxoglutarate + L-phenylalanine <=> keto-phenylpyruvate + L-glutamate | intracellular | 2.6.1.1, 2.6.1.24, 2.6.1.42, 2.6.1.5, 2.6.1.57, 2.6.1.58, 2.6.1.60, 2.6.1.7, 2.6.1.9 | TAT or GOT1 or GOT2 or IL4I1 | -
Phenylpyruvate keto-enol-isomerase | keto-phenylpyruvate <=> keto-phenylpyruvate | intracellular | 5.3.2.1 | MIF | -
L-phenylalanine:pyruvate aminotransferase | pyruvate + L-phenylalanine <=> keto-phenylpyruvate + L-alanine zwitterion | intracellular | 2.6.1.58 | IL4I1 or TAT or GOT1 or GOT2 | -
L-Phenylalanine:oxygen 2-oxidoreductase (decarboxylating) | dioxygen + L-phenylalanine <=> CO(2) + 2-phenylacetamide | intracellular | 1.11.1.21, 1.11.1.7 | PRDX6 | -
L-Phenylalanine,tetrahydrobiopterin:oxygen oxidoreductase (4-hydroxylating) | 5,6,7,8-tetrahydrobiopterin + dioxygen + L-phenylalanine <=> H2O + D-erythro-7,8-dihydrobiopterin + L-tyrosine zwitterion | intracellular | 1.14.16.1 | PAH | -

Subsystem: Phenylalanine metabolism